Histidine metabolism in Clostridioides difficile CIP 107932
Subsystem of AGORA2 Clostridioides difficile CIP 107932, a genome-scale metabolic model of Clostridioides difficile CIP 107932, version 2.01. It holds 15 reactions and 18 genes.

reaction | equation | compartment | EC | gene rule | PMID
ATPPRT: ATP phosphoribosyltransferase | ATP + 5-Phospho-alpha-D-ribose 1-diphosphate → Diphosphate + 1-(5-Phosphoribosyl)-ATP | cytosol | 2.4.2.17 | 499176.4.1061_2.peg or 499176.4.1062_1.peg | -
PRATPP: phosphoribosyl-ATP pyrophosphatase | H2O + 1-(5-Phosphoribosyl)-ATP → H+ + Diphosphate + 1-(5-Phosphoribosyl)-AMP | cytosol | 3.6.1.31 | 499176.4.1068_5_4.peg | -
PRAMPC: phosphoribosyl-AMP cyclohydrolase | H2O + 1-(5-Phosphoribosyl)-AMP → 1-(5-Phosphoribosyl)-5-[(5-phosphoribosylamino)methylideneamino]imidazole-4-carboxamide | cytosol | 3.5.4.19 | 499176.4.1068_5_4.peg | -
PRMICI: 1-(5-phosphoribosyl)-5-[(5-phosphoribosylamino)methylideneamino)imidazole-4-carboxamide isomerase | 1-(5-Phosphoribosyl)-5-[(5-phosphoribosylamino)methylideneamino]imidazole-4-carboxamide ⇌ 5-[(5-phospho-1-deoxyribulos-1-ylamino)methylideneamino]-1-(5-phosphoribosyl)imidazole-4-carboxamide | cytosol | 5.3.1.16 | 499176.4.1066_6.peg | -
IG3PS: Imidazole-glycerol-3-phosphate synthase | L-glutamine + 5-[(5-phospho-1-deoxyribulos-1-ylamino)methylideneamino]-1-(5-phosphoribosyl)imidazole-4-carboxamide → 5-Amino-1-(5-Phospho-D-ribosyl)imidazole-4-carboxamide + D-erythro-1-(Imidazol-4-yl)glycerol 3-phosphate + L-glutamate + H+ | cytosol | 2.4.2.- | 499176.4.1065_7.peg | -
IGPDH: imidazoleglycerol-phosphate dehydratase | D-erythro-1-(Imidazol-4-yl)glycerol 3-phosphate → H2O + 3-(Imidazol-4-yl)-2-oxopropyl phosphate | cytosol | 4.2.1.19 | 499176.4.1064_8.peg | -
HSTPTr: Histidinol-phosphate aminotransferase (EC 2.6.1.9) | 2-Oxoglutarate + L-Histidinol phosphate ⇌ L-glutamate + 3-(Imidazol-4-yl)-2-oxopropyl phosphate | cytosol | 2.6.1.9 | 499176.4.1063_9.peg | -
FGLU: formimidoylglutamase | N-Formimidoyl-L-glutamate + H2O + H+ → Formamide + L-glutamate | cytosol | 3.5.3.8 | EAA_RS0204300 or EAA_RS0201345 | -
HISTP: histidinol-phosphatase | H2O + L-Histidinol phosphate → L-Histidinol + phosphate | cytosol | 3.1.3.15 | 499176.4.1756_11.peg or 499176.4.288_11.peg | -
HISTD: histidinol dehydrogenase | H2O + L-Histidinol + 2 NAD+ → 3 H+ + L-histidine + 2 NADH | cytosol | 1.1.1.23 | 499176.4.1168_15.peg | -
HISD: Histidase | L-histidine → Ammonium + Urocanate | cytosol | 4.3.1.3 | WP_009889870.1 | -
HISTDOX: L-histidinol:NAD+ oxidoreductase | L-Histidinol + NAD+ ⇌ H+ + L-Histidinal + NADH | cytosol | - | (EAA_RS0208085 or hisD [WP_003436547.1]) or (hisD [WP_003436547.1] or EAA_RS0208085) | -
HISTLOX: L-histidinal:NAD+ oxidoreductase | H2O + L-Histidinal + NAD+ → 2 H+ + L-histidine + NADH | cytosol | - | (EAA_RS0208085 or hisD [WP_003436547.1]) or (EAA_RS0208085 or hisD [WP_003436547.1]) | -
IMACTD: Imidazole Acetaldeyde Dehydrogenase | H2O + imidazole-4-acetaldehyde + NAD+ → 2 H+ + imidazol-4-ylacetate + NADH | cytosol | 1.2.1.3 | EAA_RS0211085 or WP_009893523.1 | -
NFASPAH: N-Formyl-L-aspartate amidohydrolase | H2O + N-Formyl-L-aspartate ⇌ L-aspartate + Formate | cytosol | - | EAA_RS0206750 | -